# Cardiolipin Biosynthesis CL(a-13:0/i-16:0/i-12:0/i-20:0) (SMP0046666, PW047572)

Organism: Homo sapiens
Category: Disease

## Reactions and transport
1. NADH + Dihydroxyacetone phosphate + Hydrogen Ion => NAD + Glycerol 3-phosphate; catalysed by Glycerol-3-phosphate dehydrogenase [NAD(+)], cytoplasmic (GPD1)
2. Anteisotridecanoyl-CoA + Glycerol 3-phosphate => Coenzyme A + LPA(a-13:0/0:0); catalysed by Glycerol-3-phosphate acyltransferase 1, mitochondrial (GPAM)
3. Isohexadecanoyl-CoA + LPA(a-13:0/0:0) => Coenzyme A + PA(a-13:0/i-16:0); catalysed by 1-acyl-sn-glycerol-3-phosphate acyltransferase epsilon (AGPAT5)
4. Cytidine triphosphate + PA(a-13:0/i-16:0) => CDP-DG(a-13:0/i-16:0) + Pyrophosphate; catalysed by Phosphatidate cytidylyltransferase 2 (CDS2); EC 2.7.7.41
5. CDP-DG(a-13:0/i-16:0) + Glycerol 3-phosphate => Cytidine monophosphate + PGP(a-13:0/i-16:0); catalysed by CDP-diacylglycerol--glycerol-3-phosphate 3-phosphatidyltransferase, mitochondrial (PGS1); EC 2.7.8.5
6. Water + PGP(a-13:0/i-16:0) => Phosphate + PG(a-13:0/i-16:0); catalysed by Phosphatidylglycerophosphatase and protein-tyrosine phosphatase 1 (PTPMT1)
7. CDP-DG(i-12:0/i-20:0) + PG(a-13:0/i-16:0) => Cytidine monophosphate + CL(a-13:0/i-16:0/i-12:0/i-20:0); catalysed by Cardiolipin synthase (CRLS1)

## Linked pathways
Glycolysis via Dihydroxyacetone phosphate

## Proteins
Phosphatidate cytidylyltransferase 2 (CDS2, O95674); Cardiolipin synthase (CRLS1, Q9UJA2); CDP-diacylglycerol--glycerol-3-phosphate 3-phosphatidyltransferase, mitochondrial (PGS1, Q32NB8); Glycerol-3-phosphate acyltransferase 1, mitochondrial (GPAM, Q9HCL2); Glycerol-3-phosphate dehydrogenase [NAD(+)], cytoplasmic (GPD1, P21695); Phosphatidylglycerophosphatase and protein-tyrosine phosphatase 1 (PTPMT1, Q8WUK0); 1-acyl-sn-glycerol-3-phosphate acyltransferase epsilon (AGPAT5, Q9NUQ2)

## Metabolites
Anteisotridecanoyl-CoA; CDP-DG(a-13:0/i-16:0); CDP-DG(i-12:0/i-20:0); CL(a-13:0/i-16:0/i-12:0/i-20:0); Coenzyme A; Cytidine monophosphate; Cytidine triphosphate; Dihydroxyacetone phosphate; Glycerol 3-phosphate; Hydrogen Ion; Isohexadecanoyl-CoA; LPA(a-13:0/0:0); NAD; NADH; PA(a-13:0/i-16:0); PG(a-13:0/i-16:0); PGP(a-13:0/i-16:0); Phosphate; Pyrophosphate; Water

## Description
Cardiolipin (CL) is an important component of the inner mitochondrial membrane where it constitutes about 20% of the total lipid composition. It is essential for the optimal function of numerous enzymes that are involved in mitochondrial energy metabolism. (Wikipedia) Cardiolipin biosynthesis occurs mainly in the mitochondria, but there also exists an alternative synthesis route for CDP-diacylglycerol that takes place in the endoplasmic reticulum. This second route may supplement this pathway. All membrane-localized enzymes are coloured dark green in the image. First, dihydroxyacetone phosphate (or glycerone phosphate) from glycolysis is used by the cytosolic enzyme glycerol-3-phosphate dehydrogenase [NAD(+)] to synthesize sn-glycerol 3-phosphate. Second, the mitochondrial outer membrane enzyme glycerol-3-phosphate acyltransferase esterifies an acyl-group to the sn-1 position of sn-glycerol 3-phosphate to form 1-acyl-sn-glycerol 3-phosphate (lysophosphatidic acid or LPA). Third, the enzyme 1-acyl-sn-glycerol-3-phosphate acyltransferase converts LPA into phosphatidic acid (PA or 1,2-diacyl-sn-glycerol 3-phosphate) by esterifying an acyl-group to the sn-2 position of the glycerol backbone. PA is then transferred to the inner mitochondrial membrane to continue cardiolipin synthesis. Fourth, magnesium-dependent phosphatidate cytidylyltransferase catalyzes the conversion of PA into CDP-diacylglycerol. Fifth, CDP-diacylglycerol--glycerol-3-phosphate 3-phosphatidyltransferase synthesizes phosphatidylglycerophosphate (PGP). Sixth, phosphatidylglycerophosphatase and protein-tyrosine phosphatase dephosphorylates PGP to form phosphatidylglycerol (PG). Last, cardiolipin synthase catalyzes the synthesis of cardiolipin by transferring a phosphatidyl group from a second CDP-diacylglycerol to PG. It requires a divalent metal cation cofactor. Newly synthesized cardiolipins undergo remodeling, a process carried out by the enzyme tafazzin. A mutated tafazzin gene disrupts this post-synthetic remodeling and causes Barth syndrome (BTHS), an X-linked human disease (PMID: 16973164). BTHS patients seem to lack acyl specificity and consequently, many potential cardiolipin species can exist (PMID: 16226238).

## References
PMID 16678169, PMID 21173190, PMID 22409430, PMID 18238778, PMID 16460752, PMID 24549054, PMID 7772607, PMID 14702039, PMID 17974005